Lysine biosynthesis in Ruminococcaceae bacterium D5 (metagenomic species pangenome msp_1444)
Subsystem of Gut microbiome atlas model msp_1444, a genome-scale metabolic model of Ruminococcaceae bacterium D5 (metagenomic species pangenome msp_1444). It holds 12 reactions.
The model file names no subsystems; reactions are grouped by the subsystem or pathway that their identifiers have in BiGG, VMH, KEGG or MetaCyc, so a group may be only a fragment of its pathway.

1. L-2-Aminoadipate:2-oxoglutarate aminotransferase, EC 2.6.1.39
   2-Oxoglutarate + L-2-Aminoadipate ⇌ L-Glutamate + 2-Oxoadipate  (cytosol)

2. Acetyl-L,L-diaminopimelate aminotransferase, EC 2.6.1.-
   2-Oxoglutarate + N-acetyl-LL-2,6-diaminopimelate ⇌ L-Glutamate + L-2-Acetamido-6-oxopimelate  (cytosol)

3. N-Succinyl-L-2,6-diaminoheptanedioate:2-ocoglytarate, EC 2.6.1.17
   2-Oxoglutarate + N-Succinyl-L-2,6-diaminopimelate ⇌ L-Glutamate + N-Succinyl-L-2-amino-6-oxopimelate  (cytosol)

4. Acetyl-CoA:L-2,3,4,5-tetrahydrodipicolinate N2-acetyltransferase, EC 2.3.1.89
   H2O + Acetyl-CoA + tetrahydrodipicolinate ⇌ CoA + L-2-Acetamido-6-oxopimelate  (cytosol)

5. N6-Acetyl-LL-2,6-diaminoheptanedioate amidohydrolase, EC 3.5.1.47
   H2O + N-acetyl-LL-2,6-diaminopimelate → Acetate + LL-2,6-Diaminopimelate  (cytosol)

6. N-Succinyl-LL-2,6-diaminoheptanedioate amidohydrolase, EC 3.5.1.18
   H2O + N-Succinyl-L-2,6-diaminopimelate ⇌ Succinate + LL-2,6-Diaminopimelate  (cytosol)

7. LL-2,6-Diaminoheptanedioate 2-epimerase, EC 5.1.1.7
   LL-2,6-Diaminopimelate ⇌ meso-2,6-Diaminopimelate  (cytosol)

8. meso-2,6-Diaminoheptanedioate carboxy-lyase, EC 4.1.1.20
   H+ + meso-2,6-Diaminopimelate → CO2 + L-Lysine  (cytosol)

9. UDP-N-acetylmuramoyl-L-alanyl-D-glutamate:meso-2,6-, EC 6.3.2.13
   ATP + meso-2,6-Diaminopimelate + UDP-N-acetylmuramoyl-L-alanyl-D-glutamate → ADP + Phosphate + H+ + UDP-N-acetylmuramoyl-L-alanyl-D-gamma-glutamyl-meso-2-6-diaminopimelate  (cytosol)

10. UDP-N-acetylmuramoyl-L-alanyl-D-glutamyl-meso-2,6-, EC 6.3.2.10, 6.3.2.15
   ATP + Ala-Ala + UDP-N-acetylmuramoyl-L-alanyl-D-gamma-glutamyl-meso-2-6-diaminopimelate → ADP + Phosphate + H+ + UDP-N-acetylmuramoyl-L-alanyl-D-glutamyl-6-carboxy-L-lysyl-D-alanyl- D-alanine  (cytosol)

11. 2,3,4,5-Tetrahydrodipicolinate:NAD+ oxidoreductase, EC 1.3.1.26
   NAD + tetrahydrodipicolinate ⇌ NADH + H+ + Dihydrodipicolinate  (cytosol)

12. 2,3,4,5-Tetrahydrodipicolinate:NADP+ oxidoreductase, EC 1.3.1.26
   NADP + tetrahydrodipicolinate ⇌ NADPH + H+ + Dihydrodipicolinate  (cytosol)